Aromatic Compounds Degradation, Toluene Pathway in an organism or community that the file does not name
Subsystem of SRR9206142.asm1 (Gibbons-Lab/2021_microbiome_course_data), a genome-scale metabolic model of an organism or community that the file does not name. It holds 9 reactions and 1 gene.
The model file names no subsystems; reactions are grouped by the subsystem or pathway that their identifiers have in BiGG, VMH, KEGG or MetaCyc, so a group may be only a fragment of its pathway.

- H+ + NADH + O2 + P-methyltoluene => 4-methylbenzyl alcohol + H2O + NAD+ in the cytosol. Toluene monooxygenase  pWW0 (EC 1.14.13.-), no gene assigned. KEGG R05288; MetaNetX MNXR103354.
- 4-methylbenzyl alcohol + NAD+ => P-methylbenzaldehyde + H+ + NADH in the cytosol. Benzyl alcohol dehydrogenase (EC 1.1.1.21, 1.1.1.90), no gene assigned. KEGG R05282; MetaNetX MNXR95030.
- P-methylbenzaldehyde + H2O + NAD+ => 2 H+ + NADH + P-toluate in the cytosol. Benzaldehyde dehydrogenase (EC 1.2.1.28, 1.2.1.3, 1.2.1.7), no gene assigned. MetaNetX MNXR95031.
- H+ + NADH + O2 + P-toluate => Cis-1,2-Dihydroxy-4-methylcyclohexa-3,5-diene-1-carboxylate + NAD+ in the cytosol. Benzoate 1 2 dioxygenase (EC 1.14.12.-, 1.14.12.10), no gene assigned. KEGG R05290; MetaNetX MNXR103333.
- Cis-1,2-Dihydroxy-4-methylcyclohexa-3,5-diene-1-carboxylate + NAD+ => 4-Methylcatechol + CO2 + NADH in the cytosol. 1 2 dihydrodihydroxybenzoate dehydrogenase (EC 1.3.1.67), no gene assigned. Rhea 24228, 24229; KEGG R05292; MetaNetX MNXR97355.
- 4-Methylcatechol + O2 => H+ + 2-Hydroxy-5-methyl-cis,cis-muconic semialdehyde in the cytosol. Catechol 2 3 dioxygenase (EC 1.13.11.2), no gene assigned. KEGG R05295; MetaNetX MNXR95032.
- H2O + 2-Hydroxy-5-methyl-cis,cis-muconic semialdehyde => 2-Hydroxy-cis-hex-2,4-dienoate + Formate + H+ in the cytosol. 2 hydroxymuconic semi aldehyde  p xylene (EC 3.7.1.9), no gene assigned. KEGG R05865; MetaNetX MNXR138520.
- 2-Hydroxy-cis-hex-2,4-dienoate + H2O => 4-Hydroxy-2-oxohexanoic acid in the cytosol. 2 oxopent 4 enoate hydratase p xylene (EC 4.2.1.132, 4.2.1.80), no gene assigned. KEGG R05864; MetaNetX MNXR138673.
- 4-Hydroxy-2-oxohexanoic acid => Propanal + Pyruvate in the cytosol. 4-hydroxy-2-oxopentanoate aldolase(p-xylene) (EC 4.1.2.n4, 4.1.3.39, 4.1.3.43), encoded by k141_2119_62. KEGG R05298; MetaNetX MNXR100680.